One subsystem of Solarfood_original (AzizBenA/iABA974_SoF1_GEM), a genome-scale metabolic model of an organism or community that the file does not name: 11 reactions.
The model file names no subsystems; reactions are grouped by the subsystem or pathway that their identifiers have in BiGG, VMH, KEGG or MetaCyc, so a group may be only a fragment of its pathway.

reaction | equation | compartment | EC | gene rule | PMID
2 Methylbutanal transport  extracellular | 2 methylbutyraldehyde [cytosol] <=> 2 methylbutyraldehyde [extracellular space] | several | - | - | -
Acetaldehyde reversible transport | Acetaldehyde [extracellular space] <=> Acetaldehyde [cytosol] | several | - | none (spontaneous) | -
Benzoate transport (diffusion) | Benzoate [extracellular space] <=> Benzoate [cytosol] | several | - | none (spontaneous) | -
CO2 transporter via diffusion | CO2 [extracellular space] <=> CO2 [cytosol] | several | - | none (spontaneous) | -
H2O transport via diffusion | H2O [extracellular space] <=> H2O [cytosol] | several | - | none (spontaneous) | -
NO transport (diffusion) | Nitric oxide [extracellular space] <=> Nitric oxide [cytosol] | several | - | - | -
Putrescine/ornithine antiporter | Ornithine [cytosol] + Putrescine [extracellular space] <=> Ornithine [extracellular space] + Putrescine [cytosol] | several | - | - | -
Spermidine transport in via proton antiport | H+ [extracellular space] + Spermidine [cytosol] => H+ [cytosol] + Spermidine [extracellular space] | several | - | - | -
Sucrose transport in via proton symport | H+ [extracellular space] + Sucrose [extracellular space] => H+ [cytosol] + Sucrose [cytosol] | several | - | - | -
Thiamine transport in via proton symport | H+ [extracellular space] + Thiamin [extracellular space] => H+ [cytosol] + Thiamin [cytosol] | several | - | - | -
Succinate transport via proton symport | H+ [extracellular space] + Succinate [extracellular space] => H+ [cytosol] + Succinate [cytosol] | several | - | - | -

Subsystem: Transport, extracellular